Glycolysis / Gluconeogenesis in an organism or community that the file does not name
Subsystem of 166488Maize_C4GEM_vs1.0 (rtsantos3/RiceMM), a genome-scale metabolic model of an organism or community that the file does not name. It holds 54 reactions.
The model file names no subsystems; reactions are grouped by the subsystem or pathway that their identifiers have in BiGG, VMH, KEGG or MetaCyc, so a group may be only a fragment of its pathway.

reaction | equation | compartment | EC | gene rule | PMID
acetyl-CoA synthetase (acetate-CoA ligase), putative | ATP_x + Acetate_x + CoA_x → AMP_x + Pyrophosphate_x + Acetyl-CoA | peroxisome  | - | - | -
enolase, putative | 2-Phospho-D-glycerate_c ⇌ Phosphoenolpyruvate_c + H2O_c | cytosol  | - | - | -
aldehyde dehydrogenase, putative / antiquitin, putative | Acetaldehyde + NAD+ + H2O_c → Acetate_c + NADH + H+_c | cytosol  | - | - | -
acetyl-CoA synthetase (acetate-CoA ligase), putative | ATP_c + Acetate_c + CoA_c → AMP_c + Pyrophosphate_c + Acetyl-CoA | cytosol  | - | - | -
pyruvate ferredoxin oxidoreductase | Reduced ferredoxin + Acetyl-CoA + CO2_c → Oxidized ferredoxin + Pyruvate_c + CoA_c | cytosol  | - | - | -
pyruvate dehydrogenase E1 component alpha subunit, chloroplast | Thiamin diphosphate_c + Pyruvate_c → 2-(alpha-Hydroxyethyl)thiamine diphosphate + CO2_c | cytosol  | - | - | -
pyruvate decarboxylase, putative | 2-(alpha-Hydroxyethyl)thiamine diphosphate → Acetaldehyde + Thiamin diphosphate_c | cytosol  | - | - | -
aldehyde dehydrogenase (ALDH2) | Acetaldehyde + NADP+ + H2O_c → Acetate_c + NADPH + H+_c | cytosol  | - | - | -
L-lactate dehydrogenase, putative | (S)-Lactate + NAD+ ⇌ Pyruvate_c + NADH + H+_c | cytosol  | - | - | -
alcohol dehydrogenase, putative | Ethanol + NAD+ ⇌ Acetaldehyde + NADH + H+_c | cytosol  | - | - | -
glyceraldehyde 3-phosphate dehydrogenase, chloroplast, putative / NADP-dependent glyceraldehydephosphate dehydrogenase, putative | (2R)-2-Hydroxy-3-(phosphonooxy)-propanal_c + Orthophosphate_c + NAD+ ⇌ 3-Phospho-D-glyceroyl phosphate + NADH + H+_c | cytosol  | - | - | -
phosphoglycerate kinase, putative | ATP_c + 3-Phospho-D-glycerate_c ⇌ ADP_c + 3-Phospho-D-glyceroyl phosphate | cytosol  | - | - | -
pyruvate kinase, putative | ADP_c + Phosphoenolpyruvate_c → ATP_c + Pyruvate_c | cytosol  | - | - | -
phosphoenolpyruvate carboxykinase [ATP], putative / PEP carboxykinase, putative / PEPCK, putative | ATP_c + Oxaloacetate_c → ADP_c + Phosphoenolpyruvate_c + CO2_c | cytosol  | - | - | -
hexokinase, putative | ATP_c + beta-D-Glucose → ADP_c + beta-D-Glucose 6-phosphate | cytosol  | - | - | -
glucose-6-phosphate isomerase, cytosolic (GPI) (phosphoglucose isomerase) (PGI) (phosphohexose isomerase) (PHI) (sp|P34795) | alpha-D-Glucose 6-phosphate_c ⇌ beta-D-Glucose 6-phosphate | cytosol  | - | - | -
glucose-6-phosphate isomerase, putative | beta-D-Glucose 6-phosphate ⇌ beta-D-Fructose 6-phosphate | cytosol  | - | - | -
glucose-6-phosphate isomerase, putative | alpha-D-Glucose 6-phosphate_c ⇌ beta-D-Fructose 6-phosphate | cytosol  | - | - | -
ATP:D-fructose-6-phosphate 1-phosphotransferase | ATP_c + beta-D-Fructose 6-phosphate → ADP_c + beta-D-Fructose 1,6-bisphosphate | cytosol  | - | - | -
fructose-bisphosphate aldolase, putative | beta-D-Fructose 1,6-bisphosphate ⇌ Glycerone phosphate_c + (2R)-2-Hydroxy-3-(phosphonooxy)-propanal_c | cytosol  | - | - | -
triosephosphate isomerase, chloroplast, putative | (2R)-2-Hydroxy-3-(phosphonooxy)-propanal_c ⇌ Glycerone phosphate_c | cytosol  | - | - | -
fructose-1,6-bisphosphatase, putative / D-fructose-1,6-bisphosphate 1-phosphohydrolase, putative / FBPase, putative | beta-D-Fructose 1,6-bisphosphate + H2O_c → beta-D-Fructose 6-phosphate + Orthophosphate_c | cytosol  | - | - | -
hexokinase, putative | ATP_c + alpha-D-Glucose_c → ADP_c + alpha-D-Glucose 6-phosphate_c | cytosol  | - | - | -
phosphoglucomutase, cytoplasmic, putative / glucose phosphomutase, putative | D-Glucose 1-phosphate ⇌ alpha-D-Glucose 6-phosphate_c | cytosol  | - | - | -
alpha-D-Glucose 6-phosphate phosphohydrolase | alpha-D-Glucose 6-phosphate_c + H2O_c → alpha-D-Glucose_c + Orthophosphate_c | cytosol  | - | - | -
aldose 1-epimerase family protein | alpha-D-Glucose_c ⇌ beta-D-Glucose | cytosol  | - | - | -
pyruvate dehydrogenase E1 component alpha subunit, chloroplast | 2-(alpha-Hydroxyethyl)thiamine diphosphate + Lipoamide → S-Acetyldihydrolipoamide + Thiamin diphosphate_c | cytosol  | - | - | -
enolase, putative | 2-Phospho-D-glycerate_p ⇌ Phosphoenolpyruvate_p + H2O_p | plastid  | - | - | -
aldehyde dehydrogenase, putative (ALDH) | Acetaldehyde + NAD+ + H2O_p → Acetate_p + NADH + H+_p | plastid  | - | - | -
acetyl-CoA synthetase (acetate-CoA ligase), putative | ATP_p + Acetate_p + CoA → AMP_p + Pyrophosphate_p + Acetyl-CoA | plastid  | - | - | -
alcohol dehydrogenase, putative | Ethanol + NAD+ ⇌ Acetaldehyde + NADH + H+_p | plastid  | - | - | -
aldehyde dehydrogenase, putative / antiquitin, putative | Acetaldehyde + NADP+ + H2O_p → Acetate_p + NADPH + H+_p | plastid  | - | - | -
glyceraldehyde 3-phosphate dehydrogenase A, chloroplast (GAPA) / NADP-dependent glyceraldehydephosphate dehydrogenase subunit A | (2R)-2-Hydroxy-3-(phosphonooxy)-propanal_p + Orthophosphate_p + NAD+ ⇌ 3-Phospho-D-glyceroyl phosphate + NADH + H+_p | plastid  | - | - | -
glyceraldehyde 3-phosphate dehydrogenase, chloroplast, putative / NADP-dependent glyceraldehydephosphate dehydrogenase, putative | (2R)-2-Hydroxy-3-(phosphonooxy)-propanal_p + Orthophosphate_p + NADP+ ⇌ 3-Phospho-D-glyceroyl phosphate + NADPH + H+_p | plastid  | - | - | -
phosphoglycerate kinase, putative | ATP_p + 3-Phospho-D-glycerate_p ⇌ ADP_p + 3-Phospho-D-glyceroyl phosphate | plastid  | - | - | -
pyruvate kinase, putative | ADP_p + Phosphoenolpyruvate_p → ATP_p + Pyruvate_p | plastid  | - | - | -
ATP:D-fructose-6-phosphate 1-phosphotransferase | ATP_p + beta-D-Fructose 6-phosphate → ADP_p + beta-D-Fructose 1,6-bisphosphate | plastid  | - | - | -
fructose-bisphosphate aldolase, putative | beta-D-Fructose 1,6-bisphosphate ⇌ Glycerone phosphate_p + (2R)-2-Hydroxy-3-(phosphonooxy)-propanal_p | plastid  | - | - | -
triosephosphate isomerase, chloroplast, putative | (2R)-2-Hydroxy-3-(phosphonooxy)-propanal_p ⇌ Glycerone phosphate_p | plastid  | - | - | -
fructose-1,6-bisphosphatase, putative / D-fructose-1,6-bisphosphate 1-phosphohydrolase, putative / FBPase, putative | beta-D-Fructose 1,6-bisphosphate + H2O_p → beta-D-Fructose 6-phosphate + Orthophosphate_p | plastid  | - | - | -
glucose-6-phosphate isomerase, putative | alpha-D-Glucose 6-phosphate_p ⇌ beta-D-Fructose 6-phosphate | plastid  | - | - | -
pyruvate dehydrogenase E1 component alpha subunit, chloroplast | Thiamin diphosphate + Pyruvate_p → 2-(alpha-Hydroxyethyl)thiamine diphosphate + CO2_p | plastid  | - | - | -
pyruvate decarboxylase, putative | 2-(alpha-Hydroxyethyl)thiamine diphosphate → Acetaldehyde + Thiamin diphosphate | plastid  | - | - | -
alpha-D-Glucose 6-phosphate phosphohydrolase | alpha-D-Glucose 6-phosphate_p + H2O_p → alpha-D-Glucose_p + Orthophosphate_p | plastid  | - | - | -
alcohol dehydrogenase, putative | Ethanol + NAD+ ⇌ Acetaldehyde + NADH + H+_m | mitochondrion  | - | - | -
aldehyde dehydrogenase, mitochondrial (ALDH3) | Acetaldehyde + NAD+ + H2O_m → Acetate_m + NADH + H+_m | mitochondrion  | - | - | -
acetyl-CoA synthetase (acetate-CoA ligase), putative | ATP_m + Acetate_m + CoA_m → AMP_m + Pyrophosphate_m + Acetyl-CoA | mitochondrion  | - | - | -
enzyme N6-(dihydrolipoyl)lysine:NAD+ oxidoreductase; dihydrolipoyl dehydrogenase | Enzyme N6-(dihydrolipoyl)lysine + NAD+ ⇌ Enzyme N6-(lipoyl)lysine + NADH + H+_m | mitochondrion  | - | - | -
phosphoglucomutase, cytoplasmic, putative / glucose phosphomutase, putative | D-Glucose 1-phosphate ⇌ alpha-D-Glucose 6-phosphate_p | plastid  | - | - | -
glucose-6-phosphate isomerase, putative | alpha-D-Glucose 6-phosphate_p ⇌ beta-D-Glucose 6-phosphate | plastid  | - | - | -
2,3-biphosphoglycerate-independent phosphoglycerate mutase, putative / phosphoglyceromutase, putative | 2-Phospho-D-glycerate_c ⇌ 3-Phospho-D-glycerate_c | cytosol  | - | - | -
2,3-biphosphoglycerate-independent phosphoglycerate mutase, putative / phosphoglyceromutase, putative | 2-Phospho-D-glycerate_p ⇌ 3-Phospho-D-glycerate_p | plastid  | - | - | -
pyruvate dehydrogenase E1 component alpha subunit, chloroplast | Thiamin diphosphate_m + Pyruvate_m → 2-(alpha-Hydroxyethyl)thiamine diphosphate + CO2_m | mitochondrion  | - | - | -
pyruvate decarboxylase, putative | 2-(alpha-Hydroxyethyl)thiamine diphosphate → Acetaldehyde + Thiamin diphosphate_m | mitochondrion  | - | - | -